One subsystem of The Consensus Genome-Scale Metabolic Model of Yeast (SandraCastilloPriego/CarveFungi), a genome-scale metabolic model of Saccharomyces cerevisiae S288C: 8 reactions.

1. 1-phosphatidyl-1D-myo-inositol 3-phosphate (1-16:0, 2-16:1) transport, vacuolar membrane-Golgi membrane
   1-phosphatidyl-1D-myo-inositol 3-phosphate (1-16:0, 2-16:1) [vacuolar membrane] <=> 1-phosphatidyl-1D-myo-inositol 3-phosphate (1-16:0, 2-16:1) [Golgi membrane]

2. 1-phosphatidyl-1D-myo-inositol 3-phosphate (1-16:1, 2-16:1) transport, vacuolar membrane-Golgi membrane
   1-phosphatidyl-1D-myo-inositol 3-phosphate (1-16:1, 2-16:1) [vacuolar membrane] <=> 1-phosphatidyl-1D-myo-inositol 3-phosphate (1-16:1, 2-16:1) [Golgi membrane]

3. 1-phosphatidyl-1D-myo-inositol 3-phosphate (1-18:0, 2-16:1) transport, vacuolar membrane-Golgi membrane
   1-phosphatidyl-1D-myo-inositol 3-phosphate (1-18:0, 2-16:1) [vacuolar membrane] <=> 1-phosphatidyl-1D-myo-inositol 3-phosphate (1-18:0, 2-16:1) [Golgi membrane]

4. 1-phosphatidyl-1D-myo-inositol 3-phosphate (1-18:1, 2-16:1) transport, vacuolar membrane-Golgi membrane
   1-phosphatidyl-1D-myo-inositol 3-phosphate (1-18:1, 2-16:1) [vacuolar membrane] <=> 1-phosphatidyl-1D-myo-inositol 3-phosphate (1-18:1, 2-16:1) [Golgi membrane]

5. 1-phosphatidyl-1D-myo-inositol 3-phosphate (1-16:0, 2-18:1) transport, vacuolar membrane-Golgi membrane
   1-phosphatidyl-1D-myo-inositol 3-phosphate (1-16:0, 2-18:1) [vacuolar membrane] <=> 1-phosphatidyl-1D-myo-inositol 3-phosphate (1-16:0, 2-18:1) [Golgi membrane]

6. 1-phosphatidyl-1D-myo-inositol 3-phosphate (1-16:1, 2-18:1) transport, vacuolar membrane-Golgi membrane
   1-phosphatidyl-1D-myo-inositol 3-phosphate (1-16:1, 2-18:1) [vacuolar membrane] <=> 1-phosphatidyl-1D-myo-inositol 3-phosphate (1-16:1, 2-18:1) [Golgi membrane]

7. 1-phosphatidyl-1D-myo-inositol 3-phosphate (1-18:0, 2-18:1) transport, vacuolar membrane-Golgi membrane
   1-phosphatidyl-1D-myo-inositol 3-phosphate (1-18:0, 2-18:1) [vacuolar membrane] <=> 1-phosphatidyl-1D-myo-inositol 3-phosphate (1-18:0, 2-18:1) [Golgi membrane]

8. 1-phosphatidyl-1D-myo-inositol 3-phosphate (1-18:1, 2-18:1) transport, vacuolar membrane-Golgi membrane
   1-phosphatidyl-1D-myo-inositol 3-phosphate (1-18:1, 2-18:1) [vacuolar membrane] <=> 1-phosphatidyl-1D-myo-inositol 3-phosphate (1-18:1, 2-18:1) [Golgi membrane]

Subsystem: Transport [vm, gm]